322159.8.PATRIC.KEGGprot.bhi (csbl/cdifficile_diet_interactions): Alanine, aspartate and glutamate metabolism
Organism: an organism or community that the file does not name
15 reactions and 19 genes.
The model file names no subsystems; reactions are grouped by the subsystem or pathway that their identifiers have in BiGG, VMH, KEGG or MetaCyc, so a group may be only a fragment of its pathway.
Gene identifiers with a prefix, such as strs:SSAL8618_02920, appear to be sequence matches in KEGG and can belong to other species.

1. L-Alanine:NAD+ oxidoreductase (deaminating) (rxn00278_c), EC 1.4.1.1
   H2O + NAD + L-Alanine <=> NADH + NH3 + Pyruvate + H+  (cytosol)
   Genes: strs:SSAL8618_02920 or ssr:SALIVB_1539

2. ALT (rxn38029_c), EC 2.6.1.2
   2-Oxoglutarate + L-Alanine <=> Pyruvate + L-Glutamate  (cytosol)
   Genes: lrn:CMV25_06685 or ste:STER_1600

3. Glucosamine--Fructose-6-Phosphate Aminotransferase (Isomerizing) (rxn32371_c), EC 2.6.1.16
   L-Glutamine + D-fructose-6-phosphate <=> L-Glutamate + D-Glucosamine phosphate  (cytosol)
   Genes: ste:STER_0903

4. Glutamate-Ammonia Ligase (rxn19836_c), EC 6.3.1.2
   ATP + NH3 + L-Glutamate => ADP + Phosphate + L-Glutamine + H+  (cytosol)
   Genes: stl:stu1776

5. GLUN (rxn30680_c), EC 3.5.1.2, 3.5.1.38, 6.3.5.4
   H2O + L-Glutamine => NH3 + L-Glutamate  (cytosol)
   Genes: stc:str0527 or ste:STER_0558 or haxi:HAALTHF_04080n

6. Glutamate Dehydrogenase 2 (rxn27887_c), EC 1.4.1.3, 1.4.1.4
   H2O + NADP + L-Glutamate <=> NADPH + NH3 + 2-Oxoglutarate + H+  (cytosol)
   Genes: stc:str0430 or cah:CAETHG_1580

7. GOGAT (rxn27889_c), EC 1.4.1.13
   NADP + 2 L-Glutamate <=> NADPH + 2-Oxoglutarate + L-Glutamine + H+  (cytosol)
   Genes: cah:CAETHG_1580

8. 2-Oxoglutaramate amidohydrolase (rxn31885_c), EC 3.5.1.-, 3.5.1.111, 3.5.1.3
   2-Oxoglutaramate + H2O <=> NH3 + 2-Oxoglutarate  (cytosol)
   Genes: bthv:CQJ30_16580

9. 2-Oxosuccinamate amidohydrolase (rxn24177_c), EC 3.5.1.-, 3.5.1.3
   2-Oxosuccinamate + H2O <=> NH3 + Oxaloacetate  (cytosol)
   Genes: bthv:CQJ30_16580

10. ARGSS (rxn27717_c), EC 6.3.4.5
   ATP + L-Aspartate + Citrulline => L-Argininosuccinate + PPi + AMP + 2 H+  (cytosol)
   Genes: ste:STER_1792

11. 2-(Nomega-L-arginino)succinate arginine-lyase (fumarate-forming) (rxn27716_c), EC 4.3.2.1
   L-Argininosuccinate <=> L-Arginine + Fumarate  (cytosol)
   Genes: stc:str1812

12. L-Aspartate ammonia-lyase (rxn00347_c), EC 3.5.1.38, 4.3.1.1
   L-Aspartate <=> NH3 + Fumarate  (cytosol)
   Genes: nev:NTE_00759

13. ASNN (rxn30618_c), EC 3.5.1.1, 3.5.1.38
   L-Asparagine + H2O => NH3 + L-Aspartate  (cytosol)
   Genes: lec:LGMK_02530 or seqi:A6J79_01425

14. L-Aspartate:ammonia ligase (AMP-forming) (rxn00340_c), EC 6.3.1.1, 6.3.5.4
   ATP + NH3 + L-Aspartate => PPi + AMP + 2 H+ + L-Asparagine  (cytosol)
   Genes: stc:str0377

15. L-Asparagine:2-oxo-acid aminotransferase (rxn05984_c), EC 2.6.1.14
   2-Oxo acid + L-Asparagine <=> L-Amino acid + 2-Oxosuccinamate  (cytosol)
   Genes: stl:stu0817

Genes: stc:str0527, ste:STER_0558, haxi:HAALTHF_04080n, strs:SSAL8618_02920, ssr:SALIVB_1539, ste:STER_0903, lrn:CMV25_06685, ste:STER_1600, stl:stu1776, stc:str0430, cah:CAETHG_1580, bthv:CQJ30_16580, ste:STER_1792, nev:NTE_00759, stc:str1812, lec:LGMK_02530, seqi:A6J79_01425, stc:str0377, stl:stu0817